One subsystem of AGORA2 Escherichia coli 7 1982, a genome-scale metabolic model of Escherichia coli 7 1982, version 2.01: 205 reactions and 78 genes (part 1 of 2).

1. 2-Acyl-1-(1-alkenyl)-sn-glycero-3-phosphate hydrolase
   2-Acyl-1-(1-Alkenyl)-Sn-Glycero-3-Phosphate + H2O <=> 1-Alkenyl-2-acylglycerol + 2 H+ + phosphate  (cytosol)
   Genes: WP_001302045.1

2. CDPcholine:1-alkenyl-2-acylglycerol cholinephosphotransferase
   1-Alkenyl-2-acylglycerol + CDPcholine <=> Choline plasmalogen + CMP + H+  (cytosol)
   Genes: WP_001295633.1

3. Acetyl-CoA:1-alkyl-sn-glycero-3-phosphate 2-O-acetyltransferase
   1-alkyl-sn-glycerol 3-phosphate(1-) + Acetyl-CoA + H+ <=> 2-Acetyl-1-alkyl-sn-glycero-3-phosphate + CoA  (cytosol)
   Genes: BC83_RS12435 or WP_000989419.1

4. 14-methyl-hexa-decanoyl-ACP[acyl-carrier-protein] transferase, EC 2.3.1.180
   14-methyl-hexa-decanoyl-ACP + CoA <=> acyl carrier protein + fa12coa,Anteiso-C17:0 CoA Anteisoheptadecanoyl-CoA  (cytosol)
   Genes: BC83_RS16075 or BC83_RS27650 or BC83_RS16905

5. 2-methylbutanoyl-CoA[acyl-carrier-protein] transferase, EC 2.3.1.180
   2-methylbutanoyl-CoA(4-) + acyl carrier protein <=> 2-methylbutanoyl-ACP,2-methylbutyryl-ACP + CoA  (cytosol)
   Genes: BC83_RS27650 or BC83_RS16075 or BC83_RS16905

6. 12-methyl-tetra-decanoyl-ACP[acyl-carrier-protein] transferase, EC 2.3.1.180
   12-methyl-tetra-decanoyl-ACP + CoA <=> acyl carrier protein + fa4coa,Anteiso-C15:0 CoA Anteisopentadecanoyl-CoA  (cytosol)
   Genes: BC83_RS16905 or BC83_RS16075 or BC83_RS27650

7. 2-methylpropionyl-CoA[acyl-carrier-protein] transferase, EC 2.3.1.180
   acyl carrier protein + isobutyryl-CoA(4-) <=> 2-methylpropionyl-ACP,isobutyryl-ACP + CoA  (cytosol)
   Genes: BC83_RS27650 or BC83_RS16075 or BC83_RS16905

8. 14-methyl-pentadecanoyl-ACP[acyl-carrier-protein] transferase, EC 2.3.1.180
   14-methyl-pentadecanoyl-ACP + CoA <=> acyl carrier protein + fa6coa,Iso-C16:0 CoA Isohexadecanoyl-CoA  (cytosol)
   Genes: BC83_RS16905 or BC83_RS16075 or BC83_RS27650

9. 15-methyl-hexa-decanoyl-ACP[acyl-carrier-protein] transferase, EC 2.3.1.180
   15-methyl-hexa-decanoyl-ACP + CoA <=> acyl carrier protein + fa11coa, Iso-C17:0 CoA Isoheptadecanoyl-CoA  (cytosol)
   Genes: BC83_RS16905 or BC83_RS27650 or BC83_RS16075

10. 13-methyl-tetra-decanoyl-ACP[acyl-carrier-protein] transferase, EC 2.3.1.180
   13-methyl-tetra-decanoyl-ACP + CoA <=> acyl carrier protein + fa3coa,Iso-C15:0 CoA Isopentadecanoyl-CoA  (cytosol)
   Genes: BC83_RS16905 or BC83_RS27650 or BC83_RS16075

11. 12-methyl-tridecanoyl-ACP[acyl-carrier-protein] transferase, EC 2.3.1.180
   12-methyl-tridecanoyl-ACP + CoA <=> acyl carrier protein + fa1coa,Iso-C14:0 CoA Isotetradecanoyl-CoA  (cytosol)
   Genes: BC83_RS16905 or BC83_RS16075 or BC83_RS27650

12. 3-methylbutanoyl-CoA[acyl-carrier-protein] transferase, EC 2.3.1.180
   acyl carrier protein + Isovaleryl-CoA <=> 3-methylbutanoyl-ACP,isovaleryl-ACP + CoA  (cytosol)
   Genes: BC83_RS16905 or BC83_RS27650 or BC83_RS16075

13. hexadecanoyl-ACP[acyl-carrier-protein] transferase, EC 2.3.1.180
   CoA + Palmitoyl-ACP (n-C16:0ACP) <=> acyl carrier protein + Palmitoyl-CoA (n-C16:0CoA)  (cytosol)
   Genes: BC83_RS16075 or BC83_RS27650 or BC83_RS16905

14. stearyl-ACP[acyl-carrier-protein] transferase, EC 2.3.1.180
   CoA + Octadecanoyl-ACP (n-C18:0ACP) <=> acyl carrier protein + Stearoyl-CoA (n-C18:0CoA)  (cytosol)
   Genes: BC83_RS16905 or BC83_RS27650 or BC83_RS16075

15. tetradecanoyl-ACP[acyl-carrier-protein] transferase, EC 2.3.1.180
   CoA + Myristoyl-ACP (n-C14:0ACP) <=> acyl carrier protein + Tetradecanoyl-CoA (n-C14:0CoA)  (cytosol)
   Genes: BC83_RS16075 or BC83_RS27650 or BC83_RS16905

16. myristoyl-1-acylglycerol-3-phosphate O-acyltransferase, EC 2.3.1.51
   1-tetradecanoyl-sn-glycerol 3-phosphate + Tetradecanoyl-CoA (n-C14:0CoA) => CoA + 1,2-ditetradecanoyl-sn-glycerol 3-phosphate  (cytosol)
   Genes: WP_000965712.1 or BC83_RS06035 or WP_001302735.1

17. CDP-diacylglycerol synthetase (n-C14:0), EC 2.7.7.41
   CTP + H+ + 1,2-ditetradecanoyl-sn-glycerol 3-phosphate => CDP-1,2-ditetradecanoylglycerol + Diphosphate  (cytosol)
   Genes: BC83_RS0124340 or WP_000922446.1 or BC83_RS14125 or WP_000890958.1

18. CDP-Diacylglycerol pyrophostatase (n-C14:0), EC 3.6.1.26
   CDP-1,2-ditetradecanoylglycerol + H2O => CMP + 2 H+ + 1,2-ditetradecanoyl-sn-glycerol 3-phosphate  (cytosol)
   Genes: WP_000708998.1 or BC83_RS01765

19. Phosphatidylglycerol synthase (n-C14:0), EC 2.7.8.5
   CDP-1,2-ditetradecanoylglycerol + Glycerol 3-phosphate => CMP + H+ + Phosphatidylglycerophosphate (ditetradecanoyl, n-C14:0)  (cytosol)
   Genes: WP_001160187.1 or BC83_RS11310 or BC83_RS14130

20. phosphatidylglycerol phosphate phosphatase (n-C14:0), EC 3.1.3.27
   H2O + Phosphatidylglycerophosphate (ditetradecanoyl, n-C14:0) => Phosphatidylglycerol (ditetradecanoyl, n-C14:0) + phosphate  (cytosol)
   Genes: (WP_000154043.1 or BC83_RS20180) or (WP_001256542.1 or BC83_RS14575)

21. myristoyl-cardiolipin synthase, EC 2.7.8.-
   2 Phosphatidylglycerol (ditetradecanoyl, n-C14:0) <=> cardiolipin (tetratetradecanoyl, n-C14:0) + Glycerol  (cytosol)
   Genes: BC83_RS18395 or BC83_RS15005

22. palmitoyl-cardiolipin synthase, EC 2.7.8.-
   2 Phosphatidylglycerol (dihexadecanoyl, n-C16:0) <=> cardiolipin (tetrahexadecanoyl, n-C16:0) + Glycerol  (cytosol)
   Genes: BC83_RS15005 or BC83_RS18395

23. stearoyl-cardiolipin synthase, EC 2.7.8.-
   2 Phosphatidylglycerol (dioctadecanoyl, n-C18:0) <=> cardiolipin (tetraoctadecanoyl, n-C18:0) + Glycerol  (cytosol)
   Genes: BC83_RS15005 or BC83_RS18395

24. anteisopentadecanoyl-cardiolipin synthase, EC 2.7.8.-
   2 Phosphatidylglycerol (12-methyl-tetradecanoyl, anteiso-C15) <=> cardiolipin (12-methyl-tetradecanoyl, anteiso-C15) + Glycerol  (cytosol)
   Genes: BC83_RS18395 or BC83_RS15005

25. anteisoheptadecanoyl-cardiolipin synthase, EC 2.7.8.-
   2 Phosphatidylglycerol (14-methyl-hexadecanoyl, anteiso-C17) <=> cardiolipin (14-methyl-hexadecanoyl, anteiso-C17) + Glycerol  (cytosol)
   Genes: BC83_RS15005 or BC83_RS18395

26. isotetradecanoyl-cardiolipin synthase, EC 2.7.8.-
   2 Phosphatidylglycerol (12-methyltridecanoyl, iso-C14) <=> cardiolipin (12-methyl-tridecanoyl, iso-C14) + Glycerol  (cytosol)
   Genes: BC83_RS15005 or BC83_RS18395

27. isopentadecanoyl-cardiolipin synthase, EC 2.7.8.-
   2 Phosphatidylglycerol (13-methyltetradecanoyl, iso-C15) <=> cardiolipin (13-methyl-tetradecanoyl, iso-C15) + Glycerol  (cytosol)
   Genes: BC83_RS15005 or BC83_RS18395

28. isohexadecanoyl-cardiolipin synthase, EC 2.7.8.-
   2 Phosphatidylglycerol (14-methylpentadecanoyl, iso-C16) <=> cardiolipin (14-methyl-pentadecanoyl, iso-C16) + Glycerol  (cytosol)
   Genes: BC83_RS18395 or BC83_RS15005

29. isoheptadecanoyl-cardiolipin synthase, EC 2.7.8.-
   2 Phosphatidylglycerol (15-methyl-hexadecanoyl, iso-C17) <=> cardiolipin (15-methyl-hexadecanoyl, iso-C17) + Glycerol  (cytosol)
   Genes: BC83_RS15005 or BC83_RS18395

30. Glycerol dehydrogenase, EC 1.1.1.6
   Glycerol + NAD+ => glycerone + H+ + NADH  (cytosol)
   Genes: (WP_000374012.1 or BC83_RS01615 or BC83_RS19355) or (BC83_RS01615 or WP_000374012.1 or BC83_RS19355)

31. Glycerol Kinase, EC 2.7.1.30
   ATP + Glycerol => ADP + Glycerol 3-phosphate + H+  (cytosol)
   Genes: BC83_RS01730 or WP_000136788.1

32. glycerol-3-phosphate acyltransferase (C12:0), EC 2.3.1.15
   Dodecanoyl-ACP (n-C12:0ACP) + Glycerol 3-phosphate => 1-acyl-sn-glycerol 3-phosphate(2-) + acyl carrier protein  (cytosol)
   Genes: (WP_001272796.1 or BC83_RS01155) or (BC83_RS05845 and BC83_RS16085)

33. 1-tetradecanoyl-sn-glycerol 3-phosphate O-acyltransferase (n-C12:0), EC 2.3.1.51
   1-acyl-sn-glycerol 3-phosphate(2-) + Dodecanoyl-ACP (n-C12:0ACP) => acyl carrier protein + 1,2-didodecanoyl-sn-glycerol 3-phosphate  (cytosol)
   Genes: WP_001302735.1 or WP_000965712.1 or BC83_RS06035

34. CDP-diacylglycerol synthetase (n-C12:0), EC 2.7.7.41
   CTP + H+ + 1,2-didodecanoyl-sn-glycerol 3-phosphate => CDP-1,2-didodecanoylglycerol + Diphosphate  (cytosol)
   Genes: BC83_RS14125 or WP_000890958.1 or WP_000922446.1 or BC83_RS0124340

35. CDP-Diacylglycerol pyrophostatase (n-C12:0), EC 3.6.1.26
   CDP-1,2-didodecanoylglycerol + H2O => CMP + 2 H+ + 1,2-didodecanoyl-sn-glycerol 3-phosphate  (cytosol)
   Genes: WP_000708998.1 or BC83_RS01765

36. Phosphatidylglycerol synthase (n-C12:0), EC 2.7.8.5
   CDP-1,2-didodecanoylglycerol + Glycerol 3-phosphate => CMP + H+ + Phosphatidylglycerophosphate (didodecanoyl, n-C12:0)  (cytosol)
   Genes: WP_001160187.1 or BC83_RS14130 or BC83_RS11310

37. phosphatidylglycerol phosphate phosphatase (n-C14:0), EC 3.1.3.27
   H2O + Phosphatidylglycerophosphate (didodecanoyl, n-C12:0) => Phosphatidylglycerol (didodecanoyl, n-C12:0) + phosphate  (cytosol)
   Genes: (BC83_RS20180 or WP_000154043.1) or (BC83_RS14575 or WP_001256542.1)

38. Phosphatidylserine syntase (n-C12:0), EC 2.7.8.8
   CDP-1,2-didodecanoylglycerol + L-serine => CMP + H+ + phosphatidylserine (didodecanoyl, n-C12:0)  (cytosol)
   Genes: BC83_RS23535

39. Phosphatidylserine decarboxylase (n-C12:0), EC 4.1.1.65
   H+ + phosphatidylserine (didodecanoyl, n-C12:0) => CO2 + phosphatidylethanolamine (didodecanoyl, n-C12:0)  (cytosol)
   Genes: BC83_RS00475

40. Lysophospholipase L1 (2-acylglycerophosphotidate, n-C12:0), EC 3.1.1.5
   1-acyl-sn-glycerol 3-phosphate(2-) + H2O => laurate + Glycerol 3-phosphate + H+  (cytosol)
   Genes: BC83_RS02430 or WP_000487652.1

41. glycerol-3-phosphate acyltransferase (C14:0), EC 2.3.1.15
   Glycerol 3-phosphate + Myristoyl-ACP (n-C14:0ACP) => 1-tetradecanoyl-sn-glycerol 3-phosphate + acyl carrier protein  (cytosol)
   Genes: (BC83_RS01155 or WP_001272796.1) or (BC83_RS05845 and BC83_RS16085)

42. 1-tetradecanoyl-sn-glycerol 3-phosphate O-acyltransferase (n-C14:0), EC 2.3.1.51
   1-tetradecanoyl-sn-glycerol 3-phosphate + Myristoyl-ACP (n-C14:0ACP) => acyl carrier protein + 1,2-ditetradecanoyl-sn-glycerol 3-phosphate  (cytosol)
   Genes: WP_001302735.1 or BC83_RS06035 or WP_000965712.1

43. Lysophospholipase L1 (2-acylglycerophosphotidate, n-C14:0), EC 3.1.1.5
   1-tetradecanoyl-sn-glycerol 3-phosphate + H2O => Glycerol 3-phosphate + H+ + tetradecanoate (n-C14:0)  (cytosol)
   Genes: BC83_RS02430 or WP_000487652.1

44. glycerol-3-phosphate acyltransferase (C14:1), EC 2.3.1.15
   Glycerol 3-phosphate + cis-tetradec-7-enoyl-[acyl-carrier protein] (n-C14:1) => 1-tetradec-7-enoyl-sn-glycerol 3-phosphate + acyl carrier protein  (cytosol)
   Genes: (WP_001272796.1 or BC83_RS01155) or (BC83_RS16085 and BC83_RS05845)

45. 1-tetradec-7-enoyl-sn-glycerol 3-phosphate O-acyltransferase (n-C14:1), EC 2.3.1.51
   1-tetradec-7-enoyl-sn-glycerol 3-phosphate + cis-tetradec-7-enoyl-[acyl-carrier protein] (n-C14:1) => acyl carrier protein + 1,2-ditetradec-7-enoyl-sn-glycerol 3-phosphate  (cytosol)
   Genes: WP_001302735.1 or BC83_RS06035 or WP_000965712.1

46. CDP-diacylglycerol synthetase (n-C14:1), EC 2.7.7.41
   CTP + H+ + 1,2-ditetradec-7-enoyl-sn-glycerol 3-phosphate => CDP-1,2-ditetradec-7-enoylglycerol + Diphosphate  (cytosol)
   Genes: BC83_RS14125 or WP_000890958.1 or WP_000922446.1 or BC83_RS0124340

47. CDP-Diacylglycerol pyrophostatase (n-C14:1), EC 3.6.1.26
   CDP-1,2-ditetradec-7-enoylglycerol + H2O => CMP + 2 H+ + 1,2-ditetradec-7-enoyl-sn-glycerol 3-phosphate  (cytosol)
   Genes: BC83_RS01765 or WP_000708998.1

48. Phosphatidylglycerol synthase (n-C14:1), EC 2.7.8.5
   CDP-1,2-ditetradec-7-enoylglycerol + Glycerol 3-phosphate => CMP + H+ + Phosphatidylglycerophosphate (ditetradec-7-enoyl, n-C14:1)  (cytosol)
   Genes: BC83_RS11310 or BC83_RS14130 or WP_001160187.1

49. phosphatidylglycerol phosphate phosphatase (n-C14:1), EC 3.1.3.27
   H2O + Phosphatidylglycerophosphate (ditetradec-7-enoyl, n-C14:1) => Phosphatidylglycerol (ditetradec-7-enoyl, n-C14:1) + phosphate  (cytosol)
   Genes: (WP_000154043.1 or BC83_RS20180) or (BC83_RS14575 or WP_001256542.1)

50. Phosphatidylserine syntase (n-C14:1), EC 2.7.8.8
   CDP-1,2-ditetradec-7-enoylglycerol + L-serine => CMP + H+ + phosphatidylserine (ditetradec-7-enoyl, n-C14:1)  (cytosol)
   Genes: BC83_RS23535

51. Phosphatidylserine decarboxylase (n-C14:1), EC 4.1.1.65
   H+ + phosphatidylserine (ditetradec-7-enoyl, n-C14:1) => CO2 + phosphatidylethanolamine (ditetradec-7-enoyl, n-C14:1)  (cytosol)
   Genes: BC83_RS00475

52. Lysophospholipase L1 (2-acylglycerophosphotidate, n-C14:1), EC 3.1.1.5
   1-tetradec-7-enoyl-sn-glycerol 3-phosphate + H2O => Glycerol 3-phosphate + H+ + tetradecenoate (n-C14:1)  (cytosol)
   Genes: BC83_RS02430 or WP_000487652.1

53. glycerol-3-phosphate acyltransferase (C16:0), EC 2.3.1.15
   Glycerol 3-phosphate + Palmitoyl-ACP (n-C16:0ACP) => 1-hexadecanoyl-sn-glycerol 3-phosphate + acyl carrier protein  (cytosol)
   Genes: (WP_001272796.1 or BC83_RS01155) or (BC83_RS05845 and BC83_RS16085)

54. palmitoyl-1-acylglycerol-3-phosphate O-acyltransferase, EC 2.3.1.51
   1-hexadecanoyl-sn-glycerol 3-phosphate + Palmitoyl-CoA (n-C16:0CoA) => CoA + 1,2-dihexadecanoyl-sn-glycerol 3-phosphate  (cytosol)
   Genes: WP_000965712.1 or BC83_RS06035 or WP_001302735.1

55. CDP-diacylglycerol synthetase (n-C16:0), EC 2.7.7.41
   CTP + H+ + 1,2-dihexadecanoyl-sn-glycerol 3-phosphate => CDP-1,2-dihexadecanoylglycerol + Diphosphate  (cytosol)
   Genes: WP_000922446.1 or BC83_RS14125 or WP_000890958.1 or BC83_RS0124340

56. CDP-Diacylglycerol pyrophostatase (n-C16:0), EC 3.6.1.26
   CDP-1,2-dihexadecanoylglycerol + H2O => CMP + 2 H+ + 1,2-dihexadecanoyl-sn-glycerol 3-phosphate  (cytosol)
   Genes: BC83_RS01765 or WP_000708998.1

57. Phosphatidylglycerol synthase (n-C16:0), EC 2.7.8.5
   CDP-1,2-dihexadecanoylglycerol + Glycerol 3-phosphate => CMP + H+ + Phosphatidylglycerophosphate (dihexadecanoyl, n-C16:0)  (cytosol)
   Genes: WP_001160187.1 or BC83_RS14130 or BC83_RS11310

58. phosphatidylglycerol phosphate phosphatase (n-C16:0), EC 3.1.3.27
   H2O + Phosphatidylglycerophosphate (dihexadecanoyl, n-C16:0) => Phosphatidylglycerol (dihexadecanoyl, n-C16:0) + phosphate  (cytosol)
   Genes: (BC83_RS20180 or WP_000154043.1) or (WP_001256542.1 or BC83_RS14575)

59. Phosphatidylserine syntase (n-C16:0), EC 2.7.8.8
   CDP-1,2-dihexadecanoylglycerol + L-serine => CMP + H+ + phosphatidylserine (dihexadecanoyl, n-C16:0)  (cytosol)
   Genes: BC83_RS23535

60. Phosphatidylserine decarboxylase (n-C16:0), EC 4.1.1.65
   H+ + phosphatidylserine (dihexadecanoyl, n-C16:0) => CO2 + phosphatidylethanolamine (dihexadecanoyl, n-C16:0)  (cytosol)
   Genes: BC83_RS00475

61. 1-hexadecanoyl-sn-glycerol 3-phosphate O-acyltransferase (n-C16:0), EC 2.3.1.51
   1-hexadecanoyl-sn-glycerol 3-phosphate + Palmitoyl-ACP (n-C16:0ACP) => acyl carrier protein + 1,2-dihexadecanoyl-sn-glycerol 3-phosphate  (cytosol)
   Genes: WP_000965712.1 or BC83_RS06035 or WP_001302735.1

62. Lysophospholipase L1 (2-acylglycerophosphotidate, n-C16:0), EC 3.1.1.5
   1-hexadecanoyl-sn-glycerol 3-phosphate + H2O => Glycerol 3-phosphate + H+ + Hexadecanoate (n-C16:0)  (cytosol)
   Genes: WP_000487652.1 or BC83_RS02430

63. glycerol-3-phosphate acyltransferase (C16:1), EC 2.3.1.15
   Glycerol 3-phosphate + cis-hexadec-9-enoyl-[acyl-carrier protein] (n-C16:1) => 1-hexadec-9-enoyl-sn-glycerol 3-phosphate + acyl carrier protein  (cytosol)
   Genes: (BC83_RS01155 or WP_001272796.1) or (BC83_RS16085 and BC83_RS05845)

64. 1-hexadec-7-enoyl-sn-glycerol 3-phosphate O-acyltransferase (n-C16:1), EC 2.3.1.51
   1-hexadec-9-enoyl-sn-glycerol 3-phosphate + cis-hexadec-9-enoyl-[acyl-carrier protein] (n-C16:1) => acyl carrier protein + 1,2-dihexadec-9-enoyl-sn-glycerol 3-phosphate  (cytosol)
   Genes: WP_001302735.1 or BC83_RS06035 or WP_000965712.1

65. CDP-diacylglycerol synthetase (n-C16:1), EC 2.7.7.41
   CTP + H+ + 1,2-dihexadec-9-enoyl-sn-glycerol 3-phosphate => CDP-1,2-dihexadec-9-enoylglycerol + Diphosphate  (cytosol)
   Genes: WP_000922446.1 or WP_000890958.1 or BC83_RS14125 or BC83_RS0124340

66. CDP-Diacylglycerol pyrophostatase (n-C16:1), EC 3.6.1.26
   CDP-1,2-dihexadec-9-enoylglycerol + H2O => CMP + 2 H+ + 1,2-dihexadec-9-enoyl-sn-glycerol 3-phosphate  (cytosol)
   Genes: WP_000708998.1 or BC83_RS01765

67. Phosphatidylglycerol synthase (n-C16:1), EC 2.7.8.5
   CDP-1,2-dihexadec-9-enoylglycerol + Glycerol 3-phosphate => CMP + H+ + Phosphatidylglycerophosphate (dihexadec-9-enoyl, n-C16:1)  (cytosol)
   Genes: BC83_RS14130 or BC83_RS11310 or WP_001160187.1

68. phosphatidylglycerol phosphate phosphatase (n-C16:1), EC 3.1.3.27
   H2O + Phosphatidylglycerophosphate (dihexadec-9-enoyl, n-C16:1) => Phosphatidylglycerol (dihexadec-9-enoyl, n-C16:1) + phosphate  (cytosol)
   Genes: (WP_000154043.1 or BC83_RS20180) or (BC83_RS14575 or WP_001256542.1)

69. Phosphatidylserine syntase (n-C16:1), EC 2.7.8.8
   CDP-1,2-dihexadec-9-enoylglycerol + L-serine => CMP + H+ + phosphatidylserine (dihexadec-9-enoyl, n-C16:1)  (cytosol)
   Genes: BC83_RS23535

70. Phosphatidylserine decarboxylase (n-C16:1), EC 4.1.1.65
   H+ + phosphatidylserine (dihexadec-9-enoyl, n-C16:1) => CO2 + phosphatidylethanolamine (dihexadec-9enoyl, n-C16:1)  (cytosol)
   Genes: BC83_RS00475

71. Lysophospholipase L1 (2-acylglycerophosphotidate, n-C16:1), EC 3.1.1.5
   1-hexadec-9-enoyl-sn-glycerol 3-phosphate + H2O => Glycerol 3-phosphate + H+ + Hexadecenoate (n-C16:1)  (cytosol)
   Genes: WP_000487652.1 or BC83_RS02430

72. glycerol-3-phosphate acyltransferase (C18:0), EC 2.3.1.15
   Glycerol 3-phosphate + Octadecanoyl-ACP (n-C18:0ACP) => 1-octadecanoyl-sn-glycerol 3-phosphate + acyl carrier protein  (cytosol)
   Genes: (WP_001272796.1 or BC83_RS01155) or (BC83_RS16085 and BC83_RS05845)

73. stearoyl-1-acylglycerol-3-phosphate O-acyltransferase, EC 2.3.1.51
   1-octadecanoyl-sn-glycerol 3-phosphate + Stearoyl-CoA (n-C18:0CoA) => CoA + 1,2-dioctadecanoyl-sn-glycerol 3-phosphate  (cytosol)
   Genes: WP_001302735.1 or WP_000965712.1 or BC83_RS06035

74. CDP-diacylglycerol synthetase (n-C18:0), EC 2.7.7.41
   CTP + H+ + 1,2-dioctadecanoyl-sn-glycerol 3-phosphate => CDP-1,2-dioctadecanoylglycerol + Diphosphate  (cytosol)
   Genes: BC83_RS0124340 or WP_000890958.1 or BC83_RS14125 or WP_000922446.1

75. CDP-Diacylglycerol pyrophostatase (n-C18:0), EC 3.6.1.26
   CDP-1,2-dioctadecanoylglycerol + H2O => CMP + 2 H+ + 1,2-dioctadecanoyl-sn-glycerol 3-phosphate  (cytosol)
   Genes: BC83_RS01765 or WP_000708998.1

76. Phosphatidylglycerol synthase (n-C18:0), EC 2.7.8.5
   CDP-1,2-dioctadecanoylglycerol + Glycerol 3-phosphate => CMP + H+ + Phosphatidylglycerophosphate (dioctadecanoyl, n-C18:0)  (cytosol)
   Genes: BC83_RS11310 or BC83_RS14130 or WP_001160187.1

77. phosphatidylglycerol phosphate phosphatase (n-C18:0), EC 3.1.3.27
   H2O + Phosphatidylglycerophosphate (dioctadecanoyl, n-C18:0) => Phosphatidylglycerol (dioctadecanoyl, n-C18:0) + phosphate  (cytosol)
   Genes: (BC83_RS20180 or WP_000154043.1) or (BC83_RS14575 or WP_001256542.1)

78. Phosphatidylserine syntase (n-C18:0), EC 2.7.8.8
   CDP-1,2-dioctadecanoylglycerol + L-serine => CMP + H+ + phosphatidylserine (dioctadecanoyl, n-C18:0)  (cytosol)
   Genes: BC83_RS23535

79. Phosphatidylserine decarboxylase (n-C18:0), EC 4.1.1.65
   H+ + phosphatidylserine (dioctadecanoyl, n-C18:0) => CO2 + phosphatidylethanolamine (dioctadecanoyl, n-C18:0)  (cytosol)
   Genes: BC83_RS00475

80. 1-octadecanoyl-sn-glycerol 3-phosphate O-acyltransferase (n-C18:0), EC 2.3.1.51
   1-octadecanoyl-sn-glycerol 3-phosphate + Octadecanoyl-ACP (n-C18:0ACP) => acyl carrier protein + 1,2-dioctadecanoyl-sn-glycerol 3-phosphate  (cytosol)
   Genes: WP_001302735.1 or WP_000965712.1 or BC83_RS06035

81. Lysophospholipase L1 (2-acylglycerophosphotidate, n-C18:0), EC 3.1.1.5
   1-octadecanoyl-sn-glycerol 3-phosphate + H2O => Glycerol 3-phosphate + H+ + octadecanoate (n-C18:0)  (cytosol)
   Genes: WP_000487652.1 or BC83_RS02430

82. glycerol-3-phosphate acyltransferase (C18:1), EC 2.3.1.15
   Glycerol 3-phosphate + cis-octadec-11-enoyl-[acyl-carrier protein] (n-C18:1) => 1-octadec-11-enoyl-sn-glycerol 3-phosphate + acyl carrier protein  (cytosol)
   Genes: (BC83_RS01155 or WP_001272796.1) or (BC83_RS05845 and BC83_RS16085)

83. 1-octadec-7-enoyl-sn-glycerol 3-phosphate O-acyltransferase (n-C18:1), EC 2.3.1.51
   1-octadec-11-enoyl-sn-glycerol 3-phosphate + cis-octadec-11-enoyl-[acyl-carrier protein] (n-C18:1) => acyl carrier protein + 1,2-dioctadec-11-enoyl-sn-glycerol 3-phosphate  (cytosol)
   Genes: WP_001302735.1 or WP_000965712.1 or BC83_RS06035

84. CDP-diacylglycerol synthetase (n-C18:1), EC 2.7.7.41
   CTP + H+ + 1,2-dioctadec-11-enoyl-sn-glycerol 3-phosphate => CDP-1,2-dioctadec-11-enoylglycerol + Diphosphate  (cytosol)
   Genes: BC83_RS0124340 or BC83_RS14125 or WP_000890958.1 or WP_000922446.1

85. CDP-Diacylglycerol pyrophostatase (n-C18:1), EC 3.6.1.26
   CDP-1,2-dioctadec-11-enoylglycerol + H2O => CMP + 2 H+ + 1,2-dioctadec-11-enoyl-sn-glycerol 3-phosphate  (cytosol)
   Genes: BC83_RS01765 or WP_000708998.1

86. Phosphatidylglycerol synthase (n-C18:1), EC 2.7.8.5
   CDP-1,2-dioctadec-11-enoylglycerol + Glycerol 3-phosphate => CMP + H+ + Phosphatidylglycerophosphate (dioctadec-11-enoyl, n-C18:1)  (cytosol)
   Genes: BC83_RS14130 or BC83_RS11310 or WP_001160187.1

87. phosphatidylglycerol phosphate phosphatase (n-C18:1), EC 3.1.3.27
   H2O + Phosphatidylglycerophosphate (dioctadec-11-enoyl, n-C18:1) => Phosphatidylglycerol (dioctadec-11-enoyl, n-C18:1) + phosphate  (cytosol)
   Genes: (BC83_RS20180 or WP_000154043.1) or (WP_001256542.1 or BC83_RS14575)

88. Phosphatidylserine syntase (n-C18:1), EC 2.7.8.8
   CDP-1,2-dioctadec-11-enoylglycerol + L-serine => CMP + H+ + phosphatidylserine (dioctadec-11-enoyl, n-C18:1)  (cytosol)
   Genes: BC83_RS23535

89. Phosphatidylserine decarboxylase (n-C18:1), EC 4.1.1.65
   H+ + phosphatidylserine (dioctadec-11-enoyl, n-C18:1) => CO2 + phosphatidylethanolamine (dioctadec-11-enoyl, n-C18:1)  (cytosol)
   Genes: BC83_RS00475

90. Lysophospholipase L1 (2-acylglycerophosphotidate, n-C18:1), EC 3.1.1.5
   1-octadec-11-enoyl-sn-glycerol 3-phosphate + H2O => Glycerol 3-phosphate + H+ + octadecenoate (n-C18:1)  (cytosol)
   Genes: WP_000487652.1 or BC83_RS02430

91. anteisopentadecanoyl-glycerol-3-phosphate O-acyltransferase, EC 2.3.1.15
   fa4coa,Anteiso-C15:0 CoA Anteisopentadecanoyl-CoA + Glycerol 3-phosphate + H+ => 1-anteisopentadecanoyl-sn-glycerol 3-phosphate (12-methyl-tetradecanoyl, anteiso-C15) + CoA  (cytosol)
   Genes: (WP_001272796.1 or BC83_RS01155) or (BC83_RS05845 and BC83_RS16085)

92. anteisopentadecanoyl-1-acylglycerol-3-phosphate O-acyltransferase, EC 2.3.1.51
   1-anteisopentadecanoyl-sn-glycerol 3-phosphate (12-methyl-tetradecanoyl, anteiso-C15) + fa4coa,Anteiso-C15:0 CoA Anteisopentadecanoyl-CoA => CoA + H+ + 1,2-dianteisopentadecanoyl-sn-glycerol 3-phosphate (12-methyl-tetradecanoyl, anteiso-C15)  (cytosol)
   Genes: BC83_RS06035 or WP_000965712.1 or WP_001302735.1

93. anteisopentadecanoyl-phosphatidate cytidylyltransferase, EC 2.7.7.41
   CTP + H+ + 1,2-dianteisopentadecanoyl-sn-glycerol 3-phosphate (12-methyl-tetradecanoyl, anteiso-C15) => CDP-1,2-dianteisopentadecanoylglycerol (12-methyl-tetradecanoyl, anteiso-C15) + Diphosphate  (cytosol)
   Genes: WP_000890958.1 or BC83_RS14125 or WP_000922446.1 or BC83_RS0124340

94. anteisopentadecanoyl-CDPdiacylglycerolsn-glycerol-3-phosphate 3-phosphatidyltransferase, EC 2.7.8.5
   CDP-1,2-dianteisopentadecanoylglycerol (12-methyl-tetradecanoyl, anteiso-C15) + Glycerol 3-phosphate => CMP + H+ + Phosphatidylglycerophosphate (12-methyl-tetradecanoyl, anteiso-C15)  (cytosol)
   Genes: BC83_RS14130 or BC83_RS11310 or WP_001160187.1

95. anteisopentadecanoyl-Phosphatidylglycerophosphate phosphohydrolase, EC 3.1.3.27
   H2O + Phosphatidylglycerophosphate (12-methyl-tetradecanoyl, anteiso-C15) => Phosphatidylglycerol (12-methyl-tetradecanoyl, anteiso-C15) + phosphate  (cytosol)
   Genes: (BC83_RS20180 or WP_000154043.1) or (BC83_RS14575 or WP_001256542.1)

96. anteisopentadecanoyl-CDPdiacylglycerol-serine O-phosphatidyltransferase, EC 2.7.8.8
   CDP-1,2-dianteisopentadecanoylglycerol (12-methyl-tetradecanoyl, anteiso-C15) + L-serine => CMP + H+ + Phosphatidylserine (12-methyl-tetradecanoyl, anteiso-C15)  (cytosol)
   Genes: BC83_RS23535

97. anteisopentadecanoyl-phosphatidylserine decarboxylase, EC 4.1.1.65
   H+ + Phosphatidylserine (12-methyl-tetradecanoyl, anteiso-C15) => CO2 + Phosphatidylethanolamine (12-methyl-tetradecanoyl, anteiso-C15)  (cytosol)
   Genes: BC83_RS00475

98. anteisoheptadecanoyl-glycerol-3-phosphate O-acyltransferase, EC 2.3.1.15
   fa12coa,Anteiso-C17:0 CoA Anteisoheptadecanoyl-CoA + Glycerol 3-phosphate => 1-anteisoheptadecanoyl-sn-glycerol 3-phosphate (14-methyl-hexadecanoyl, anteiso-C17) + CoA  (cytosol)
   Genes: (WP_001272796.1 or BC83_RS01155) or (BC83_RS05845 and BC83_RS16085)

99. anteisoheptadecanoyl-1-acylglycerol-3-phosphate O-acyltransferase, EC 2.3.1.51
   1-anteisoheptadecanoyl-sn-glycerol 3-phosphate (14-methyl-hexadecanoyl, anteiso-C17) + fa12coa,Anteiso-C17:0 CoA Anteisoheptadecanoyl-CoA => CoA + 1,2-dianteisoheptadecanoyl-sn-glycerol 3-phosphate (14-methyl-hexadecanoyl, anteiso-C17)  (cytosol)
   Genes: BC83_RS06035 or WP_000965712.1 or WP_001302735.1

100. anteisoheptadecanoyl-phosphatidate cytidylyltransferase, EC 2.7.7.41
   CTP + H+ + 1,2-dianteisoheptadecanoyl-sn-glycerol 3-phosphate (14-methyl-hexadecanoyl, anteiso-C17) => CDP-1,2-dianteisoheptadecanoylglycerol (14-methyl-hexadecanoyl, anteiso-C17) + Diphosphate  (cytosol)
   Genes: BC83_RS0124340 or WP_000890958.1 or BC83_RS14125 or WP_000922446.1

101. anteisoheptadecanoyl-CDPdiacylglycerolsn-glycerol-3-phosphate 3-phosphatidyltransferase, EC 2.7.8.5
   CDP-1,2-dianteisoheptadecanoylglycerol (14-methyl-hexadecanoyl, anteiso-C17) + Glycerol 3-phosphate => CMP + H+ + Phosphatidylglycerophosphate (14-methyl-hexadecanoyl, anteiso-C17)  (cytosol)
   Genes: BC83_RS11310 or BC83_RS14130 or WP_001160187.1

102. anteisoheptadecanoyl-Phosphatidylglycerophosphate phosphohydrolase, EC 3.1.3.27
   H2O + Phosphatidylglycerophosphate (14-methyl-hexadecanoyl, anteiso-C17) => Phosphatidylglycerol (14-methyl-hexadecanoyl, anteiso-C17) + phosphate  (cytosol)
   Genes: (BC83_RS20180 or WP_000154043.1) or (WP_001256542.1 or BC83_RS14575)

103. anteisoheptadecanoyl-CDPdiacylglycerol-serine O-phosphatidyltransferase, EC 2.7.8.8
   CDP-1,2-dianteisoheptadecanoylglycerol (14-methyl-hexadecanoyl, anteiso-C17) + L-serine => CMP + H+ + Phosphatidylserine (14-methyl-hexadecanoyl, anteiso-C17)  (cytosol)
   Genes: BC83_RS23535

Subsystem: Glycerophospholipid metabolism